Purine catabolism in Enterococcus faecalis 599
Subsystem of AGORA2 Enterococcus faecalis 599, a genome-scale metabolic model of Enterococcus faecalis 599, version 2.01. It holds 23 reactions and 32 genes.

reaction | equation | compartment | EC | gene rule | PMID
5aizc decarboxylase | 5-amino-1-(5-phospho-D-ribosyl)imidazole-4-carboxylate + H+ -> 5-amino-1-(5-phospho-D-ribosyl)imidazole + CO2 | cytosol | 4.1.1.21 | (HMPREF1327_RS13465 and (HMPREF1327_RS13470 or HMPREF1327_RS17830)) or (HMPREF1327_RS17830 or HMPREF1327_RS13470) or HMPREF1327_RS13465 or WP_002355450.1 | -
5-Hydroxyisourate amidohydrolase | 5-Hydroxyisourate + H2O <-> 5-Hydroxy-2-oxo-4-ureido-2,5-dihydro-1H-imidazole-5-carboxylate + H+ | cytosol | - | HMPREF1327_RS13800 or WP_002364044.1 or WP_002363235.1 | -
2-oxo-4-hydroxy-4-carboxy-5-ureidoimidazoline decarboxylase | 5-Hydroxy-2-oxo-4-ureido-2,5-dihydro-1H-imidazole-5-carboxylate + H+ -> Allantoin + CO2 | cytosol | 4.1.1.97 | WP_002355939.1 | -
allantoinase | Allantoin + H2O -> allantoate + H+ | cytosol | 3.5.2.5 | HMPREF1327_RS10635 | -
Adenosine Deaminase | Adenosine + H2O + H+ -> Inosine + Ammonium | cytosol | 3.5.4.4 | WP_002356163.1 or HMPREF1327_RS07740 | -
Purine-Nucleoside Phosphorylase (Inosine) | Inosine + phosphate <-> Hypoxanthine + alpha-D-Ribose 1-phosphate | cytosol | 2.4.2.1, 2.4.2.15 | (HMPREF1327_RS07680 or HMPREF1327_RS07675) or (WP_002356180.1 or WP_002356181.1) | -
Purine-Nucleoside Phosphorylase (Deoxyinosine) | Deoxyinosine + phosphate <-> 2-Deoxy-D-ribose 1-phosphate + Hypoxanthine | cytosol | 2.4.2.1, 2.4.2.4 | (HMPREF1327_RS07680 or HMPREF1327_RS07675) or (WP_002356180.1 or WP_002356181.1) | -
Purine-Nucleoside Phosphorylase (Deoxyadenosine) | 2-deoxyadenosine + phosphate <-> 2-Deoxy-D-ribose 1-phosphate + Adenine | cytosol | 2.4.2.1 | (HMPREF1327_RS07680 or HMPREF1327_RS07675) or (WP_002356180.1 or WP_002356181.1) | -
Purine-Nucleoside Phosphorylase (Deoxyguanosine) | Deoxyguanosine + phosphate <-> 2-Deoxy-D-ribose 1-phosphate + Guanine | cytosol | 2.4.2.1, 2.4.2.4 | (HMPREF1327_RS07675 or HMPREF1327_RS07680) or (WP_002356180.1 or WP_002356181.1) | -
Guanine Deaminase | Guanine + H2O + H+ -> Ammonium + Xanthine | cytosol | 3.5.4.3 | WP_002378547.1 or (WP_002356163.1 or HMPREF1327_RS07740) | -
Xanthine hydrolysis | H2O + Xanthine <-> 5-Ureido-4-imidazole carboxylate + H+ | cytosol | - | HMPREF1327_RS10570 | -
5-Ureido-4-imidazole carboxylate hydrolase | 5-Ureido-4-imidazole carboxylate + H2O + 2 H+ <-> 4-Amino-5-imidazolecarboxylic acid + CO2 + Ammonium | cytosol | - | HMPREF1327_RS17145 or WP_002378034.1 | -
xanthine phosphoribosyltransferase | 5-Phospho-alpha-D-ribose 1-diphosphate + Xanthine -> Diphosphate + Xanthosine 5-phosphate | cytosol | 2.4.2.22, 2.4.2.8 | (WP_002356260.1 or HMPREF1327_RS07315) or (HMPREF1327_RS17815 or WP_002356804.1) | -
Xanthine:NAD+ Oxidoreductase | H2O + NAD+ + Xanthine -> H+ + NADH + Urate | cytosol | 1.17.1.4 | unknown gene and HMPREF1327_RS09900 and HMPREF1327_RS09900 | -
Urate-3-ribonucleoside:orthophosphate D-ribosyltransferase | phosphate + Urate-3-ribonucleoside <-> alpha-D-Ribose 1-phosphate + Urate | cytosol | - | HMPREF1327_RS07730 or WP_002356165.1 | -
Purine nucleoside:orthophosphate ribosyltransferase | Nebularine + phosphate <-> Purine + alpha-D-Ribose 1-phosphate | cytosol | - | WP_002356180.1 or WP_002356181.1 | -
Purine-Nucleoside Phosphorylase (Guanosine) | Guanosine + phosphate <-> Guanine + alpha-D-Ribose 1-phosphate | cytosol | 2.4.2.1, 2.4.2.15 | (HMPREF1327_RS07680 or HMPREF1327_RS07675) or (WP_002356181.1 or WP_002356180.1) | -
adenosine hydrolase | Adenosine + H2O -> Adenine + D-ribose | cytosol | 3.2.2.8 | HMPREF1327_RS12955 or WP_002372239.1 | -
N-Formiminoglycine hydroxylase | N-Formimidoylglycine <-> 4-Imidazolone + H2O + H+ | cytosol | - | HMPREF1327_RS10570 | -
5-Nucleotidase (IMP) | H2O + IMP -> Inosine + phosphate | cytosol | 3.1.3.5, 3.1.3.99 | WP_002392521.1 or WP_002415222.1 or HMPREF1327_RS07050 | -
Ureidoglycine aminohydrolase | H2O + Ureidoglycine <-> Ammonium + (-)-Ureidoglycolate | cytosol | 3.5.3.26 | WP_002378034.1 or HMPREF1327_RS17145 | -
ureidoglycolate dehydrogenase | NAD+ + (-)-Ureidoglycolate -> H+ + NADH + Oxalureate | cytosol | 1.1.1.154 | WP_010710125.1 or WP_010710125.1 | -
(S)-urdglyc[c]:nad[c]P+ oxidoreductase | NADP+ + (-)-Ureidoglycolate <-> H+ + NADPH + Oxalureate | cytosol | 1.1.1.154 | WP_010710125.1 or WP_010710125.1 | -